One subsystem of 487514.18 (emmamglass/ProbioticsAndWomensHealth), a genome-scale metabolic model of Mycobacterium kyorinense: 6 reactions and 6 genes.
The model file names no subsystems; reactions are grouped by the subsystem or pathway that their identifiers have in BiGG, VMH, KEGG or MetaCyc, so a group may be only a fragment of its pathway.
Identifiers like mnv:MNVI_26540 are KEGG genes, often of other species, which seem to stand in for this genome's matching genes.

1. 3-Sulfino-L-alanine carboxy-lyase, EC 4.1.1.15, 4.1.1.29
   H+ + 3-Sulfinoalanine → Hypotaurine + CO2  (cytosol)
   Genes: mnv:MNVI_26540

2. 3-Sulfo-L-Alanine Carboxy-Lyase (Taurine-Forming), EC 4.1.1.-, 4.1.1.15, 4.1.1.29
   H+ + L-Cysteate → CO2 + Taurine  (cytosol)
   Genes: mnv:MNVI_26540

3. (5-L-Glutamyl)-Peptide:Taurine 5-Glutamyltransferase, EC 2.3.2.2
   Taurine + (5-L-Glutamyl)-peptide ⇌ 5-Glutamyl-taurine + Peptide  (cytosol)
   Genes: amd:AMED_0106 or mxe:MYXE_06970

4. Taurine, 2-oxoglutarate:O2 oxidoreductase (sulfite-forming), EC 1.14.11.17
   O2 + 2-Oxoglutarate + Taurine → Aminoacetaldehyde + CO2 + Succinate + Sulfite  (cytosol)
   Genes: acc:BDGL_001190

5. Acetyl-Coa:Phosphate Acetyltransferase, EC 2.3.1.8
   Phosphate + Acetyl-CoA ⇌ CoA + Acetylphosphate  (cytosol)
   Genes: mnv:MNVI_21850

6. Acetate Kinase (Ec:2.7.2.1), EC 2.7.2.15
   ATP + Acetate ⇌ ADP + Acetylphosphate  (cytosol)
   Genes: mxe:MYXE_44080

Genes: amd:AMED_0106, mxe:MYXE_06970, mnv:MNVI_26540, mnv:MNVI_21850, mxe:MYXE_44080, acc:BDGL_001190

Subsystem: Taurine and hypotaurine metabolism